Organism: Bos taurus
Category: Metabolite Pathway / Metabolic
Propagated by homology from SMP0020959

Summary:
A triglyceride (TG, triacylglycerol, TAG, or triacylglyceride) is an ester derived from glycerol and three fatty acids. Triglycerides are the main constituents of body fat in humans and other animals, as well as vegetable fat. They are also present in the blood to enable the bidirectional transference of adipose fat and blood glucose from the liver, and are a major component of human skin oils. (Wikipedia) De novo biosynthesis of triglycerides is also known as the phosphatidic acid pathway, and it is mainly associated with the liver and adipose tissue. All membrane-localized enzymes are coloured dark green in the image. First, dihydroxyacetone phosphate (or glycerone phosphate) from glycolysis is used by the cytosolic enzyme glycerol-3-phosphate dehydrogenase [NAD(+)] to synthesize sn-glycerol 3-phosphate. Second, the mitochondrial outer membrane enzyme glycerol-3-phosphate acyltransferase esterifies an acyl-group to the sn-1 position of sn-glycerol 3-phosphate to form 1-acyl-sn-glycerol 3-phosphate (lysophosphatidic acid or LPA). The next three steps are localized to the endoplasmic reticulum membrane. The enzyme 1-acyl-sn-glycerol-3-phosphate acyltransferase converts LPA into phosphatidic acid (1,2-diacyl-sn-glycerol 3-phosphate) by esterifying an acyl-group to the sn-2 position of the glycerol backbone. Next, magnesium-dependent phosphatidate phosphatase catalyzes the conversion of phosphatidic acid into diacylglycerol. Last, the enzyme diacylglycerol O-acyltransferase synthesizes triacylglycerol from diacylglycerol and a fatty acyl-CoA.

References:
PMID 16305752, PMID 16276094, PMID 11860120, PMID 19393038, PMID 11827942, PMID 12077321

Pathway: De Novo Triacylglycerol Biosynthesis TG(14:1(9Z)/18:3(6Z,9Z,12Z)/14:1(9Z)) (SMP0154287)